gapfilled_cpd00149_c0 (C-CoMP-STC/GEM-mit1002): Porphyrin and chlorophyll metabolism
Organism: an organism or community that the file does not name
18 reactions and 18 genes.
The model file names no subsystems; reactions are grouped by the subsystem or pathway that their identifiers have in BiGG, VMH, KEGG or MetaCyc, so a group may be only a fragment of its pathway.

1. Uroporphyrinogen I carboxy-lyase (rxn03384_c0), EC 4.1.1.37
   4 H+ + UroporphyrinogenI -> 4 CO2 + CoproporphyrinogenI  (cytosol)
   Genes: 3675

2. ATP:cob(I)yrinic acid-a,c-diamide Cobeta-adenosyltransferase (rxn03535_c0), EC 2.5.1.17
   ATP + H+ + Cob(I)yrinate diamide -> Triphosphate + Adenosyl cobyrinate diamide  (cytosol)
   Genes: 1579

3. 5-aminolevulinate hydro-lyase (adding 5-aminolevulinate and cyclizing; porphobilinogen-forming) (rxn00029_c0), EC 4.2.1.24
   2 5-Aminolevulinate -> 2 H2O + H+ + Porphobilinogen  (cytosol)
   Genes: 496

4. porphobilinogen:(4-[2-carboxyethyl]-3-[carboxymethyl]pyrrol-2-yl)methyltransferase (hydrolysing) (rxn00060_c0), EC 2.5.1.61, 4.3.1.8
   H2O + 4 Porphobilinogen -> 4 NH3 + Hydroxymethylbilane  (cytosol)
   Genes: 96

5. Hydroxymethylbilane hydro-lyase(cyclizing) (rxn02264_c0), EC 4.2.1.75
   Hydroxymethylbilane <-> H2O + UroporphyrinogenIII  (cytosol)
   Genes: 95

6. Uroporphyrinogen-III carboxy-lyase (rxn02288_c0), EC 4.1.1.37
   4 H+ + UroporphyrinogenIII -> 4 CO2 + CoproporphyrinogenIII  (cytosol)
   Genes: 3675

7. coproporphyrinogen-III:S-adenosyl-L-methionine oxidoreductase(decarboxylating) (rxn04704_c0), EC 1.3.98.3, 1.3.99.22
   2 S-Adenosyl-L-methionine + CoproporphyrinogenIII -> 2 CO2 + 2 L-Methionine + ProtoporphyrinogenIX + 2 5'-Deoxyadenosine  (cytosol)
   Genes: 2239

8. Coproporphyrinogen:oxygen oxidoreductase(decarboxylating) (rxn02303_c0), EC 1.3.3.3
   O2 + 2 H+ + CoproporphyrinogenIII -> 2 H2O + 2 CO2 + ProtoporphyrinogenIX  (cytosol)
   Genes: 25

9. S-Adenosyl-L-methionine:uroporphyrin-III C-methyltransferase (rxn02774_c0), EC 1.3.1.76
   NAD + Precorrin 2 <-> NADH + 2 H+ + Sirohydrochlorin  (cytosol)
   Genes: 645 or 682

10. S-Adenosyl-L-methionine:uroporphyrin-III C-methyltransferase (rxn02056_c0), EC 4.99.1.4
   2 H+ + Siroheme <-> Sirohydrochlorin + Fe2+  (cytosol)
   Genes: 645 or 682

11. Fe(II):oxygen oxidoreductase (rxn00056_c0), EC 1.16.3.1
   O2 + 4 H+ + 4 Fe2+ -> 2 H2O + 4 fe3  (cytosol)
   Genes: 2046 or 2048 or 2047

12. protoheme ferro-lyase (protoporphyrin-forming) (rxn00224_c0), EC 4.99.1.1
   Protoporphyrin + Fe2+ <-> Heme + 2 H+  (cytosol)
   Genes: 3662

13. protoheme IX farnesyltransferase (rxn05120_c0), EC 2.5.1.-
   H2O + Heme + Farnesyldiphosphate -> PPi + H+ + hemeO  (cytosol)
   Genes: 3906 or 3804

14. (S)-4-Amino-5-oxopentanoate 4,5-aminomutase (rxn01629_c0), EC 5.4.3.8
   5-Aminolevulinate <-> L-Glutamate1-semialdehyde  (cytosol)
   Genes: 405

15. L-glutamate-semialdehyde: NADP+ oxidoreductase(L-glutamyl-tRNA(Glu)-forming) (rxn06591_c0), EC 1.2.1.70
   NADPH + H+ + L-Glutamyl-tRNA-Glu <-> NADP + L-Glutamate1-semialdehyde + tRNA-Glu  (cytosol)
   Genes: 1451

16. L-Glutamate:tRNA(Glu) ligase (AMP-forming) (rxn06937_c0), EC 6.1.1.17, 6.1.1.24
   ATP + L-Glutamate + tRNA-Glu -> PPi + AMP + H+ + L-Glutamyl-tRNA-Glu  (cytosol)
   Genes: 1354

17. ATP:cobinamide Cobeta-adenosyltransferase (rxn05029_c0), EC 2.5.1.17
   ATP + H+ + Cobinamide -> Triphosphate + Adenosyl cobinamide  (cytosol)
   Genes: 1579

18. ATP:cob(I)alamin Co-beta-adenosyltransferase (rxn01084_c0), EC 2.5.1.17
   ATP + Cbl -> Calomide + Triphosphate  (cytosol)
   Genes: 1579

Genes: 3675, 96, 95, 1579, 1354, 3906, 3804, 496, 645, 682, 405, 2239, 25, 2046, 2048, 2047, 1451, 3662